Metabolism of Terpenoids and Polyketides:Terpenoid backbone biosynthesis in an organism or community that the file does not name
Subsystem of iCY1106 (ModelSEED/ModelSEEDDatabase), a genome-scale metabolic model of an organism or community that the file does not name. It holds 13 reactions and 13 genes.

1. hydroxymethylglutaryl-CoA reductase (NADPH), EC 1.1.1.34
   2 H+ + 2 NADPH + (s)-3-hydroxy-3-methylglutaryl-coa ⇌ 2 NADP+ + CoA + (r)-mevalonate  (cytoplasm)
   Genes: (MA-028-9) or (MA-055-13)

2. Mevalonate kinase, EC 2.7.1.36
   adenosine 5'-triphosphate + (r)-mevalonate → H+ + adenosine 5'-diphosphate + (r)-5-phosphomevalonate  (cytoplasm)
   Genes: MA-213-241

3. Phosphomevalonate kinase, EC 2.7.4.2
   adenosine 5'-triphosphate + H+ + (r)-5-phosphomevalonate → adenosine 5'-diphosphate + (r)-5-diphosphomevalonate  (cytoplasm)
   Genes: MA-270-32

4. Diphosphomevalonate decarboxylase, EC 4.1.1.33
   adenosine 5'-triphosphate + H+ + (r)-5-diphosphomevalonate → adenosine 5'-diphosphate + orthophosphate + CO2 + isopentenyl diphosphate  (cytoplasm)
   Genes: MA-101-286

5. geranyltranstransferase;farnesyl diphosphate synthase, EC 2.5.1.1, 2.5.1.10
   2 isopentenyl diphosphate + dimethylallyl diphosphate → 2 diphosphate + 2-trans,6-trans-farnesyl diphosphate  (cytoplasm)
   Genes: MA-120-54

6. farnesyltranstransferase, EC 2.5.1.29
   2-trans,6-trans-farnesyl diphosphate + isopentenyl diphosphate → diphosphate + geranylgeranyl diphosphate  (cytoplasm)
   Genes: MA-213-17

7. protein farnesyltransferase, EC 2.5.1.58
   H+ + 2-trans,6-trans-farnesyl diphosphate + Protein-cysteine ⇌ diphosphate + S-Farnesyl protein  (cytoplasm)
   Genes: MA-101-164

8. Ste24 endopeptidase, EC 3.4.24.84
   2 H+ + H2O + S-Farnesyl protein ⇌ Protein C-terminal S-farnesyl-L-cysteine + peptide(n)  (cytoplasm)
   Genes: MA-073-376

9. protein-S-isoprenylcysteine O-methyltransferase, EC 2.1.1.100
   s-adenosyl-l-methionine + Protein C-terminal S-farnesyl-L-cysteine ⇌ H+ + s-adenosyl-l-homocysteine + Protein C-terminal S-farnesyl-L-cysteine methyl ester  (cytoplasm)
   Genes: MA-184-316

10. ditrans,polycis-polyprenyl diphosphate synthase, EC 2.5.1.87
   isopentenyl diphosphate + trans,trans,cis-Geranylgeranyl diphosphate ⇌ diphosphate + Dehydrodolichol diphosphate  (cytoplasm)
   Genes: MA-182-364

11. isopentenyl-diphosphate DELTA-isomerase, EC 5.3.3.2
   isopentenyl diphosphate ⇌ H+ + dimethylallyl diphosphate  (mitochondrion)
   Genes: MA-101-628

12. prenylcysteine oxidase/prenylcysteine lyase, EC 1.8.3.5, 1.8.3.6
   H2O + oxygen + Farnesylcysteine → hydrogen peroxide + l-cysteine + 2-trans,6-trans-Farnesal  (mitochondrion)
   Genes: MA-090-538

13. prenylcysteine oxidase/prenylcysteine lyase, EC 1.8.3.5, 1.8.3.6
   H2O + oxygen + Farnesylcysteine → hydrogen peroxide + l-cysteine + 2-trans,6-trans-Farnesal  (cytoplasm)
   Genes: MA-090-538

Genes: MA-028-9, MA-055-13, MA-213-241, MA-270-32, MA-101-286, MA-101-628, MA-120-54, MA-213-17, MA-182-364, MA-101-164, MA-073-376, MA-184-316, MA-090-538